Path2Models BMID000000141858: Pyruvate metabolism
Organism: Bifidobacterium animalis subsp. lactis CNCM I-2494
23 reactions and 16 genes.
The model assigns no subsystems; reactions are grouped by the KEGG pathway of their KEGG reaction, so a group may be only a fragment of its pathway. Arrows are two-way because the pipeline did not curate directions.

reaction | equation | compartment | EC | gene rule | PMID
MNXR4502_i: acetyl-CoA:phosphate acetyltransferase | CoA + acetyl phosphate(2-) <=> acetyl-CoA(4-) + phosphate | intracellular | 2.3.1.8 | BALAC2494_00514 | -
MNXR3135_i: acetyl-CoA:3-methyl-2-oxobutanoate C-acetyltransferase (thioester-hydrolysing, carboxymethyl-forming) | H2O + acetyl-CoA(4-) + 3-methyl-2-oxobutanoate <=> H(+) + CoA + (2S)-2-isopropylmalate(2-) | intracellular | 2.3.3.13, 4.1.3.12 | BALAC2494_00905 | -
MNXR353_i: acetaldehyde:NAD+ oxidoreductase (CoA-acetylating) | H(+) + NADH(2-) + acetyl-CoA(4-) <=> CoA + acetaldehyde + NAD(+) | intracellular | 1.2.1.10 | BALAC2494_00754 | -
MNXR3215_i: (S)-Lactate:NAD+ oxidoreductase | H(+) + NADH(2-) + pyruvate <=> (S)-lactate + NAD(+) | intracellular | 1.1.1.27 | BALAC2494_00029 or BALAC2494_00809 | -
MNXR3190_i: (S)-Lactate:ferricytochrome-c 2-oxidoreductase | 2 H(+) + pyruvate + 2 ferrocytochrome c <=> (S)-lactate + 2 ferricytochrome c | intracellular | 1.1.2.3 | BALAC2494_00029 or BALAC2494_00809 | -
MNXR6946_i: (S)-Lactate:oxaloacetate oxidoreductase | pyruvate + (S)-malate <=> (S)-lactate + oxaloacetate | intracellular | 1.1.99.7 | BALAC2494_00029 or BALAC2494_00809 | -
MNXR4381_i: phosphate:oxaloacetate carboxy-lyase (adding phosphate;phosphoenolpyruvate-forming) | H(+) + oxaloacetate + phosphate <=> CO(2) + H2O + phosphoenolpyruvate | intracellular | 4.1.1.31 | BALAC2494_01051 | -
MNXR59103_i: pyruvate:thiamin diphosphate acetaldehydetransferase (decarboxylating) | H(+) + H(+) + pyruvate + Thiamine diphosphate <=> CO(2) + 2-Hydroxyethyl-ThPP | intracellular | 1.2.4.1, 2.2.1.6, 4.1.1.1 | BALAC2494_01545 or BALAC2494_01546 or BALAC2494_00423 | -
MNXR59470_i: R03270 | H(+) + [Dihydrolipoyllysine-residue acetyltransferase] S-acetyldihydrolipoyllysine + Thiamine diphosphate <=> 2-Hydroxyethyl-ThPP + Enzyme N6-(lipoyl)lysine | intracellular | 1.2.4.1 | BALAC2494_00423 | -
MNXR60456_i: enzyme N6-(dihydrolipoyl)lysine:NAD+ oxidoreductase | H(+) + NADH(2-) + Enzyme N6-(lipoyl)lysine <=> dihydrolipoylprotein + NAD(+) | intracellular | 1.8.1.4 | BALAC2494_00423 | -
MNXR15075_i: acetyl-CoA:enzyme N6-(dihydrolipoyl)lysine S-acetyltransferase | dihydrolipoylprotein + acetyl-CoA(4-) <=> CoA + [Dihydrolipoyllysine-residue acetyltransferase] S-acetyldihydrolipoyllysine | intracellular | 2.3.1.12 | BALAC2494_00423 | -
MNXR56605_i: pyruvate:ferredoxin 2-oxidoreductase (CoA-acetylating) | H(+) + CO(2) + reduced ferredoxin + acetyl-CoA(4-) <=> CoA + oxidized ferredoxin + pyruvate | intracellular | 1.2.7.-, 1.2.7.1 | BALAC2494_00162 or BALAC2494_00423 | -
MNXR4545_i: ATP:pyruvate 2-O-phosphotransferase | pyruvate + ATP <=> H(+) + ADP + phosphoenolpyruvate | intracellular | 2.7.1.40 | BALAC2494_00317 | -
MNXR15015_i: NTP:pyruvate O2-phosphotransferase | pyruvate + ribonucleoside triphosphate <=> ribonucleoside diphosphate + phosphoenolpyruvate | intracellular | 2.7.1.40 | BALAC2494_00317 | -
MNXR4383_i: ATP:oxaloacetate carboxy-lyase (transphosphorylating;phosphoenolpyruvate-forming) | CO(2) + ADP + phosphoenolpyruvate <=> ATP + oxaloacetate | intracellular | 4.1.1.49 | BALAC2494_01051 | -
MNXR55831_i: GTP:oxaloacetate carboxy-lyase (adding GTP;phosphoenolpyruvate-forming) | H(+) + oxaloacetate + GTP <=> CO(2) + GDP(2-) + phosphoenolpyruvate | intracellular | 4.1.1.32 | BALAC2494_01051 | -
MNXR57656_i: ITP:oxaloacetate carboxy-lyase (adding ITP; phosphoenolpyruvate-forming) | H(+) + CO(2) + phosphoenolpyruvate + IDP <=> ITP(3-) + oxaloacetate | intracellular | 4.1.1.32, 4.1.1.49 | BALAC2494_01051 | -
MNXR4414_i: ATP:pyruvate,water phosphotransferase | H2O + pyruvate + ATP <=> 2 H(+) + AMP + phosphoenolpyruvate + phosphate | intracellular | 2.7.9.2 | BALAC2494_00317 | -
MNXR4175_i: Acetyl-CoA:formate C-acetyltransferase | CoA + pyruvate <=> acetyl-CoA(4-) + formate | intracellular | 1.97.1.4, 2.3.1.54 | BALAC2494_00162 or BALAC2494_00423 | -
MNXR358_i: Acetyl-CoA:carbon-dioxide ligase (ADP-forming) | H(+) + malonyl-CoA(5-) + ADP + phosphate <=> acetyl-CoA(4-) + ATP + bicarbonate | intracellular | 6.4.1.2 | BALAC2494_00814 or BALAC2494_00982 | -
MNXR390_i: ATP:acetate phosphotransferase | acetyl phosphate(2-) + ADP <=> acetate + ATP | intracellular | 2.7.2.1, 2.7.2.15 | BALAC2494_00513 | -
MNXR8294_i: diphosphate:acetate phosphotransferase | acetyl phosphate(2-) + phosphate <=> diphosphate(3-) + acetate | intracellular | 2.7.2.12 | BALAC2494_00513 | -
MNXR35686_i: Succinate:ubiquinone oxidoreductase | succinate(2-) + Ubiquinone <=> Ubiquinol + fumarate(2-) | intracellular | 1.3.5.1 | BALAC2494_00174 or BALAC2494_00175 | -

Genes: BALAC2494_00029, BALAC2494_00809, BALAC2494_00317, BALAC2494_00423, BALAC2494_00905, BALAC2494_00754, BALAC2494_00514, BALAC2494_00513, BALAC2494_01051, BALAC2494_00162, BALAC2494_01545, BALAC2494_01546, BALAC2494_00814, BALAC2494_00982, BALAC2494_00174, BALAC2494_00175